AGORA2 Lactobacillus salivarius NIAS840: Inositol phosphate metabolism
Organism: Lactobacillus salivarius NIAS840
4 reactions and 2 genes.
Reactions are grouped by the subsystem they have in other AGORA2 strains.

reaction | equation | compartment | EC | gene rule | PMID
MI1PP: Myo-Inositol 1-Phosphatase | Water + 1D-myo-inositol 1-phosphate(2-) → myo-inositol + hydrogenphosphate | cytoplasm | 3.1.3.25 | NIAS840_RS05840 | -
INS2D: inositol 2 dehydrogenase | myo-inositol + Nicotinamide adenine dinucleotide → 2-Inosose + proton + Nicotinamide adenine dinucleotide - reduced | cytoplasm | 1.1.1.18 | WP_003706894.1 | -
MI3PP: Myo-Inositol 3-Phosphatase | Water + 1D-myo-inositol 3-phosphate(2-) → myo-inositol + hydrogenphosphate | cytoplasm | 3.1.3.25 | NIAS840_RS05840 | -
MI4PP: Myo-Inositol 4-Phosphatase | Water + 1D-myo-inositol 4-phosphate(2-) → myo-inositol + hydrogenphosphate | cytoplasm | 3.1.3.25 | NIAS840_RS05840 | -

Genes: WP_003706894.1, NIAS840_RS05840